A KEGG organism pathway
Organism: Methanobrevibacter intestini G0370_i3
The steps and any description are KEGG's general ones. This genome's genes are matched to them by orthology.
Only part of this genome's gene assignments is listed here.

[Reactions]
* (R)-Mevalonate <=> (R)-5-Phosphomevalonate. ATP + (R)-Mevalonate <=> ADP + (R)-5-Phosphomevalonate (R02245, EC 2.7.1.36). Catalysed by mevalonate kinase: mvk (ACMC9J_01795).
* 3-(Imidazol-4-yl)-2-oxopropyl phosphate <=> L-Histidinol phosphate. L-Histidinol phosphate + 2-Oxoglutarate <=> 3-(Imidazol-4-yl)-2-oxopropyl phosphate + L-Glutamate (R03243, EC 2.6.1.9). Catalysed by histidinol-phosphate aminotransferase: hisC (ACMC9J_05965).
* L-Glutamyl-tRNA(Glu) <=> (S)-4-Amino-5-oxopentanoate. L-Glutamyl-tRNA(Glu) + NADPH + H+ <=> (S)-4-Amino-5-oxopentanoate + tRNA(Glu) + NADP+ (R04109, EC 1.2.1.70). Catalysed by glutamyl-tRNA reductase: hemA (ACMC9J_03140).
* 5-Amino-6-(1-D-ribitylamino)uracil + L-3,4-Dihydroxybutan-2-one 4-phosphate <=> 6,7-Dimethyl-8-(D-ribityl)lumazine. 5-Amino-6-(1-D-ribitylamino)uracil + L-3,4-Dihydroxybutan-2-one 4-phosphate <=> 6,7-Dimethyl-8-(D-ribityl)lumazine + 2 H2O + Orthophosphate (R04457, EC 2.5.1.78). Catalysed by 6,7-dimethyl-8-ribityllumazine synthase: ribH (ACMC9J_04945).
* 6,7-Dimethyl-8-(D-ribityl)lumazine <=> Riboflavin. 2 6,7-Dimethyl-8-(D-ribityl)lumazine <=> Riboflavin + 5-Amino-6-(1-D-ribitylamino)uracil (R00066, EC 2.5.1.9). Catalysed by riboflavin synthase: ribC (ACMC9J_00750).
* (2S,4S)-4-Hydroxy-2,3,4,5-tetrahydrodipicolinate <=> 2,3,4,5-Tetrahydrodipicolinate. 2,3,4,5-Tetrahydrodipicolinate + NAD+ + H2O <=> (2S,4S)-4-Hydroxy-2,3,4,5-tetrahydrodipicolinate + NADH + H+ (R04198, EC 1.17.1.8). Catalysed by 4-hydroxy-tetrahydrodipicolinate reductase: dapB (ACMC9J_02395).
* (2S,4S)-4-Hydroxy-2,3,4,5-tetrahydrodipicolinate <=> 2,3,4,5-Tetrahydrodipicolinate. 2,3,4,5-Tetrahydrodipicolinate + NADP+ + H2O <=> (2S,4S)-4-Hydroxy-2,3,4,5-tetrahydrodipicolinate + NADPH + H+ (R04199, EC 1.17.1.8). Catalysed by 4-hydroxy-tetrahydrodipicolinate reductase: dapB.
* LL-2,6-Diaminoheptanedioate <=> meso-2,6-Diaminoheptanedioate (R02735, EC 5.1.1.7). Catalysed by diaminopimelate epimerase: dapF (ACMC9J_05330).
* L-Aspartate <=> beta-Alanine. L-Aspartate <=> beta-Alanine + CO2 (R00489, EC 4.1.1.11). Catalysed by tyrosine decarboxylase / aspartate 1-decarboxylase: mfnA (ACMC9J_03255).
* Phenylpyruvate <=> L-Phenylalanine. L-Phenylalanine + 2-Oxoglutarate <=> Phenylpyruvate + L-Glutamate (R00694, EC 2.6.1.9). Catalysed by histidinol-phosphate aminotransferase: hisC.
* L-Tyrosine <=> 3-(4-Hydroxyphenyl)pyruvate. L-Tyrosine + 2-Oxoglutarate <=> 3-(4-Hydroxyphenyl)pyruvate + L-Glutamate (R00734, EC 2.6.1.9). Catalysed by histidinol-phosphate aminotransferase: hisC.
* L-Tyrosine <=> Tyramine. L-Tyrosine <=> Tyramine + CO2 (R00736, EC 4.1.1.25). Catalysed by tyrosine decarboxylase / aspartate 1-decarboxylase: mfnA.
* N-Acetyl-L-glutamate <=> N-Acetyl-L-glutamate 5-phosphate. ATP + N-Acetyl-L-glutamate <=> ADP + N-Acetyl-L-glutamate 5-phosphate (R02649, EC 2.7.2.8). Catalysed by acetylglutamate kinase: argB (ACMC9J_07380).
* L-Serine <=> O-Phospho-L-serine. O-Phospho-L-serine + H2O <=> L-Serine + Orthophosphate (R00582, EC 3.1.3.3). Catalysed by phosphoserine phosphatase: serB (ACMC9J_05640).
* 2-Phospho-D-glycerate <=> 3-Phospho-D-glycerate (R01518, EC 5.4.2.12). Catalysed by 2,3-bisphosphoglycerate-independent phosphoglycerate mutase: ACMC9J_08590.
* N-Acetyl-L-glutamate 5-semialdehyde <=> N-Acetyl-L-glutamate 5-phosphate. N-Acetyl-L-glutamate 5-semialdehyde + Orthophosphate + NADP+ <=> N-Acetyl-L-glutamate 5-phosphate + NADPH + H+ (R03443, EC 1.2.1.38). Catalysed by N-acetyl-gamma-glutamyl-phosphate reductase: argC (ACMC9J_02565).
* D-Glyceraldehyde 3-phosphate <=> Glycerone phosphate (R01015, EC 5.3.1.1). Catalysed by triosephosphate isomerase (TIM): tpiA (ACMC9J_02895).
* Sirohydrochlorin <=> Nickel-sirohydrochlorin. Sirohydrochlorin + Nickel(2+) <=> Nickel-sirohydrochlorin + 2 H+ (R11626, EC 4.99.1.11). Catalysed by sirohydrochlorin cobalto/nickelchelatase: cfbA (ACMC9J_04860).
* Succinate <=> Succinyl-CoA. ATP + Succinate + CoA <=> ADP + Orthophosphate + Succinyl-CoA (R00405, EC 6.2.1.5). Catalysed by succinyl-CoA synthetase alpha subunit: sucD (ACMC9J_08160); succinyl-CoA synthetase beta subunit: sucC (ACMC9J_02925).
* 5'-Phosphoribosyl-N-formylglycinamide <=> 2-(Formamido)-N1-(5'-phosphoribosyl)acetamidine. ATP + 5'-Phosphoribosyl-N-formylglycinamide + L-Glutamine + H2O <=> ADP + Orthophosphate + 2-(Formamido)-N1-(5'-phosphoribosyl)acetamidine + L-Glutamate (R04463, EC 6.3.5.3). Catalysed by phosphoribosylformylglycinamidine synthase subunit PurL: purL (ACMC9J_05170).
* 2-(Formamido)-N1-(5'-phosphoribosyl)acetamidine <=> Aminoimidazole ribotide. ATP + 2-(Formamido)-N1-(5'-phosphoribosyl)acetamidine <=> ADP + Orthophosphate + Aminoimidazole ribotide (R04208, EC 6.3.3.1). Catalysed by phosphoribosylformylglycinamidine cyclo-ligase: purM (ACMC9J_03515).

This pathway is Biosynthesis of secondary metabolites - Methanobrevibacter intestini G0370_i3.
KEGG pathway mine01110
Class: Pathway map

[Modules complete in this genome]
* C5 isoprenoid biosynthesis, mevalonate pathway, archaea (M00849)
